Pyrimidine metabolism in an organism or community that the file does not name
Subsystem of model1 (rafaefarrukh/BSc_Thesis), a genome-scale metabolic model of an organism or community that the file does not name. It holds 4 reactions and 3 genes.
The model file names no subsystems; reactions are grouped by the subsystem or pathway that their identifiers have in BiGG, VMH, KEGG or MetaCyc, so a group may be only a fragment of its pathway.

- DCMP + H2O + H+ → DUMP + Ammonium in the cytosol. DCMP deaminase (EC 3.5.4.12), encoded by MPDKNC_03005. Rhea 22924, 22925; KEGG R01663; MetaNetX MNXR97185.
- Cytosine + Alpha-D-Ribose 1-phosphate → Cytidine + Phosphate in the cytosol. Pyrimidine-nucleoside phosphorylase (cytosine) (EC 2.4.2.2), encoded by MPDKNC_02781. KEGG R02296; MetaNetX MNXR103376. Closed in the default model.
- Cytidine + ITP → CMP + H+ + IDP in the cytosol. ITP:cytidine 5'-phosphotransferase (EC 2.7.1.48), encoded by MPDKNC_03036. KEGG R00962; MetaNetX MNXR100885.
- ITP + Uridine → H+ + IDP + UMP in the cytosol. Uridine kinase (ITP:Uridine) (EC 2.7.1.48), encoded by MPDKNC_03036. KEGG R00970; MetaNetX MNXR105164.

Genes: MPDKNC_03005, MPDKNC_03036, MPDKNC_02781